Citrate cycle (TCA cycle) in Marinitoga piezophila (strain DSM 14283 / JCM 11233 / KA3)
Subsystem of Path2Models BMID000000142027, a genome-scale metabolic model of Marinitoga piezophila (strain DSM 14283 / JCM 11233 / KA3). It holds 24 reactions and 27 genes.
The model assigns no subsystems; reactions are grouped by the KEGG pathway of their KEGG reaction, so a group may be only a fragment of its pathway. Arrows are two-way because the pipeline did not curate directions.

- H(+) + oxalatosuccinate(3-) <-> CO(2) + 2-oxoglutarate in the intracellular. oxalosuccinate carboxy-lyase (2-oxoglutarate-forming) (EC 1.1.1.41, 1.1.1.42, 4.1.1.-), encoded by Marpi_1971 or MetaCyc_GI5V_1970_MONOMER.
- 2 H(+) + CO(2) + 2 reduced ferredoxin + succinyl-CoA(5-) <-> CoA + 2 oxidized ferredoxin + 2-oxoglutarate in the intracellular. 2-oxoglutarate:ferredoxin oxidoreductase (decarboxylating) (EC 1.2.7.3), encoded by Marpi_0155 or Marpi_0156 or Marpi_0157 or Marpi_0158 or Marpi_1576 or Marpi_1577 or Marpi_1696 or Marpi_1697 or Marpi_0024.
- NAD(+) + isocitrate(3-) <-> NADH(2-) + CO(2) + 2-oxoglutarate in the intracellular. Isocitrate:NAD+ oxidoreductase (decarboxylating) (EC 1.1.1.286, 1.1.1.41), encoded by Marpi_1971.
- 2 H(+) + 2-oxoglutarate + Thiamine diphosphate <-> CO(2) + 3-Carboxy-1-hydroxypropyl-ThPP in the intracellular. R00621 (EC 1.2.4.2), encoded by Marpi_0024 or Marpi_0155 or Marpi_0156 or Marpi_0157 or Marpi_0158 or Marpi_1576 or Marpi_1577 or Marpi_1696 or Marpi_1697.
- [Dihydrolipoyllysine-residue succinyltransferase] S-succinyldihydrolipoyllysine + Thiamine diphosphate <-> 3-Carboxy-1-hydroxypropyl-ThPP + Enzyme N6-(lipoyl)lysine in the intracellular. R03316 (EC 1.2.4.2), encoded by Marpi_0024 or Marpi_0155 or Marpi_0156 or Marpi_0157 or Marpi_0158 or Marpi_1576 or Marpi_1577 or Marpi_1696 or Marpi_1697.
- H(+) + NADH(2-) + Enzyme N6-(lipoyl)lysine <-> dihydrolipoylprotein + NAD(+) in the intracellular. enzyme N6-(dihydrolipoyl)lysine:NAD+ oxidoreductase (EC 1.8.1.4), encoded by Marpi_0024 or Marpi_0155 or Marpi_0156 or Marpi_0157 or Marpi_0158 or Marpi_1576 or Marpi_1577 or Marpi_1696 or Marpi_1697 or Marpi_1564 or Marpi_1565 or Marpi_1566 or Marpi_1567.
- dihydrolipoylprotein + succinyl-CoA(5-) <-> CoA + [Dihydrolipoyllysine-residue succinyltransferase] S-succinyldihydrolipoyllysine in the intracellular. succinyl-CoA:enzyme N6-(dihydrolipoyl)lysine S-succinyltransferase (EC 2.3.1.61), encoded by Marpi_0024 or Marpi_0155 or Marpi_0156 or Marpi_0157 or Marpi_0158 or Marpi_1576 or Marpi_1577 or Marpi_1696 or Marpi_1697.
- dihydrolipoylprotein + acetyl-CoA(4-) <-> CoA + [Dihydrolipoyllysine-residue acetyltransferase] S-acetyldihydrolipoyllysine in the intracellular. acetyl-CoA:enzyme N6-(dihydrolipoyl)lysine S-acetyltransferase (EC 2.3.1.12), encoded by Marpi_0024 or Marpi_1564 or Marpi_1565 or Marpi_1566 or Marpi_1567.
- H(+) + [Dihydrolipoyllysine-residue acetyltransferase] S-acetyldihydrolipoyllysine + Thiamine diphosphate <-> 2-Hydroxyethyl-ThPP + Enzyme N6-(lipoyl)lysine in the intracellular. R03270 (EC 1.2.4.1), encoded by Marpi_0024 or Marpi_1564 or Marpi_1565 or Marpi_1566 or Marpi_1567.
- H(+) + H(+) + pyruvate + Thiamine diphosphate <-> CO(2) + 2-Hydroxyethyl-ThPP in the intracellular. pyruvate:thiamin diphosphate acetaldehydetransferase (decarboxylating) (EC 1.2.4.1, 2.2.1.6, 4.1.1.1), encoded by Marpi_0024 or Marpi_1564 or Marpi_1565 or Marpi_1566 or Marpi_1567 or MetaCyc_GI5V_1160_MONOMER or MetaCyc_GI5V_1326_MONOMER.
- CO(2) + ADP + phosphoenolpyruvate <-> ATP + oxaloacetate in the intracellular. ATP:oxaloacetate carboxy-lyase (transphosphorylating;phosphoenolpyruvate-forming) (EC 4.1.1.49), encoded by Marpi_1348 or MetaCyc_GI5V_1348_MONOMER.
- H2O + acetyl-CoA(4-) + oxaloacetate <-> H(+) + CoA + citrate in the intracellular. acetyl-CoA:oxaloacetate C-acetyltransferase (thioester-hydrolysing) (EC 2.3.3.1, 2.3.3.3, 4.1.3.7), encoded by Marpi_1977 or MetaCyc_GI5V_1976_MONOMER.
- CoA + citrate + ATP <-> acetyl-CoA(4-) + oxaloacetate + ADP + phosphate in the intracellular. acetyl-CoA:oxaloacetate C-acetyltransferase [(pro-S)-carboxymethyl-forming, ADP-phosphorylating] (EC 2.3.3.8, 4.1.3.6), encoded by Marpi_1977.
- H(+) + CO(2) + reduced ferredoxin + acetyl-CoA(4-) <-> CoA + oxidized ferredoxin + pyruvate in the intracellular. pyruvate:ferredoxin 2-oxidoreductase (CoA-acetylating) (EC 1.2.7.-, 1.2.7.1), encoded by Marpi_1564 or Marpi_1565 or Marpi_1566 or Marpi_1567 or Marpi_0024.
- pyruvate + ATP + bicarbonate <-> H(+) + oxaloacetate + ADP + phosphate in the intracellular. Pyruvate:carbon-dioxide ligase (ADP-forming) (EC 6.4.1.1), encoded by Marpi_0963 or Marpi_1695.
- H(+) + oxaloacetate + GTP <-> CO(2) + GDP(2-) + phosphoenolpyruvate in the intracellular. GTP:oxaloacetate carboxy-lyase (adding GTP;phosphoenolpyruvate-forming) (EC 4.1.1.32), encoded by Marpi_1348.
- H(+) + CO(2) + phosphoenolpyruvate + IDP <-> ITP(3-) + oxaloacetate in the intracellular. ITP:oxaloacetate carboxy-lyase (adding ITP; phosphoenolpyruvate-forming) (EC 4.1.1.32, 4.1.1.49), encoded by Marpi_1348.
- H(+) + phosphate + IDP + succinyl-CoA(5-) <-> CoA + succinate(2-) + ITP(3-) in the intracellular. Succinate:CoA ligase (IDP-forming) (EC 6.2.1.4), encoded by Marpi_1069 or Marpi_1070.
- ADP + phosphate + succinyl-CoA(5-) <-> CoA + succinate(2-) + ATP in the intracellular. Succinate:CoA ligase (ADP-forming) (EC 6.2.1.4, 6.2.1.5), encoded by Marpi_1069 or Marpi_1070.
- H(+) + CoA + succinate(2-) + GTP <-> GDP(2-) + phosphate + succinyl-CoA(5-) in the intracellular. Succinate:CoA ligase (GDP-forming) (EC 6.2.1.4), encoded by Marpi_1069 or Marpi_1070.
- H(+) + NADH(2-) + oxaloacetate <-> NAD(+) + (S)-malate in the intracellular. (S)-malate:NAD+ oxidoreductase (EC 1.1.1.299, 1.1.1.37, 1.1.1.38), no gene assigned.
- H2O + fumarate(2-) <-> (S)-malate in the intracellular. (S)-malate hydro-lyase (fumarate-forming) (EC 4.2.1.2), encoded by MetaCyc_GI5V_107_MONOMER.
- H2O + cis-aconitate(3-) <-> citrate in the intracellular. citrate hydro-lyase (cis-aconitate-forming) (EC 4.2.1.3, 4.2.1.4), encoded by MetaCyc_GI5V_1975_MONOMER.
- H(+) + oxalatosuccinate(3-) + NADPH <-> NADP(+) + isocitrate(3-) in the intracellular. Isocitrate:NADP+ oxidoreductase (EC 1.1.1.42), encoded by Marpi_1971.

Genes: Marpi_0024, Marpi_0155, Marpi_0156, Marpi_0157, Marpi_0158, Marpi_1576, Marpi_1577, Marpi_1696, Marpi_1697, Marpi_1564, Marpi_1565, Marpi_1566, Marpi_1567, Marpi_1348, MetaCyc_GI5V_1348_MONOMER, Marpi_1069, Marpi_1070, Marpi_1971, MetaCyc_GI5V_1970_MONOMER, Marpi_1977, MetaCyc_GI5V_1976_MONOMER, Marpi_0963, Marpi_1695, MetaCyc_GI5V_1160_MONOMER, MetaCyc_GI5V_1326_MONOMER, MetaCyc_GI5V_107_MONOMER, MetaCyc_GI5V_1975_MONOMER